One subsystem of EMBL GEMs Exiguobacterium aurantiacum DSM 6208, a genome-scale metabolic model of Exiguobacterium aurantiacum DSM 6208: 55 reactions and 50 genes.
The model file names no subsystems; reactions are grouped by the subsystem or pathway that their identifiers have in BiGG, VMH, KEGG or MetaCyc, so a group may be only a fragment of its pathway.

reaction | equation | compartment | EC | gene rule | PMID
2-dehydro-D-gluconate reductase (NADH) | H+ + Nicotinamide adenine dinucleotide - reduced + 2-Dehydro-D-gluconate → D-Gluconate + Nicotinamide adenine dinucleotide | cytosol | - | WP_029333918.1 | -
5-dehydro-D-gluconate reductase | 5-Dehydro-D-gluconate + H+ + Nicotinamide adenine dinucleotide phosphate - reduced ⇌ D-Gluconate + Nicotinamide adenine dinucleotide phosphate | cytosol | 1.1.1.69 | WP_029334916.1 | -
Gluconokinase | ATP + D-Gluconate → 6-Phospho-D-gluconate + ADP + H+ | cytosol | 2.7.1.12 | WP_029334333.1 | -
2-dehydro-D-gluconate reductase (NADPH) | H+ + Nicotinamide adenine dinucleotide phosphate - reduced + 2-Dehydro-D-gluconate → D-Gluconate + Nicotinamide adenine dinucleotide phosphate | cytosol | 1.1.1.215 | WP_029333918.1 | -
Arbutin 6-phosphate glucohydrolase | Arbutin 6-phosphate + H2O → D-Glucose 6-phosphate + Hydroquinone | cytosol | 3.2.1.86 | WP_029333890.1 or WP_029334117.1 or WP_029335042.1 | -
Phosphoglucomutase | D-Glucose 1-phosphate ⇌ D-Glucose 6-phosphate | cytosol | 5.4.2.5 | WP_024372446.1 or WP_029334600.1 | -
N-acetylmuramate 6-phosphate hydrolase | N-acetylmuramate 6-phosphate + H2O → N-Acetyl-D-glucosamine 6-phosphate + D-Lactate | cytosol | 4.2.1.126 | WP_081828273.1 | -
N-acetylglucosamine-6-phosphate deacetylase | N-Acetyl-D-glucosamine 6-phosphate + H2O → Acetate + D-Glucosamine 6-phosphate | cytosol | 3.5.1.25 | WP_029336046.1 | -
Glucosamine-6-phosphate deaminase | D-Glucosamine 6-phosphate + H2O → D-Fructose 6-phosphate + Ammonium | cytosol | 3.5.99.6 | WP_024371748.1 | -
Mannitol-1-phosphate 5-dehydrogenase | D-Mannitol 1-phosphate + Nicotinamide adenine dinucleotide ⇌ D-Fructose 6-phosphate + H+ + Nicotinamide adenine dinucleotide - reduced | cytosol | 1.1.1.17 | WP_029333680.1 | -
Mannose-6-phosphate isomerase | D-Mannose 6-phosphate ⇌ D-Fructose 6-phosphate | cytosol | 5.3.1.8 | WP_081828286.1 | -
N-acetylmannosamine 6-phosphate epimerase | N-Acetyl-D-mannosamine 6-phosphate ⇌ N-Acetyl-D-glucosamine 6-phosphate | cytosol | 5.1.3.9 | - | -
Aldehyde dehydrogenase (propanal, NADP) | H2O + Nicotinamide adenine dinucleotide phosphate + Propanal → 2 H+ + Nicotinamide adenine dinucleotide phosphate - reduced + Propionate (n-C3:0) | cytosol | - | WP_024372398.1 | -
Propionate kinase | ADP + Propanoyl phosphate ⇌ ATP + Propionate (n-C3:0) | cytosol | 2.7.2.15 | WP_029334705.1 | -
Aldehyde dehydrogenase (butanal, NAD) | Butanal + H2O + Nicotinamide adenine dinucleotide → Butyrate (n-C4:0) + 2 H+ + Nicotinamide adenine dinucleotide - reduced | cytosol | - | WP_029334092.1 | -
N-acetyl-D-mannosamine kinase | N-Acetyl-D-mannosamine + ATP → N-Acetyl-D-mannosamine 6-phosphate + ADP + H+ | cytosol | 2.7.1.60 | WP_029334590.1 | -
L-fucose isomerase | D Arabinose ⇌ D-Ribulose | cytosol | 5.3.1.3 | WP_029335237.1 | -
Arginine deiminase | L-Arginine + H2O → L-Citrulline + Ammonium | cytosol | 3.5.3.6 | WP_029334145.1 | -
6-phospho-beta-glucosidase | H2O + 6pgg c → D-Glucose 6-phosphate + D-Glucose | cytosol | - | WP_029334117.1 or WP_029335042.1 | -
3,5-cyclic-nucleotide phosphodiesterase | H2O + Cyclic diguanosine monophosphate → H+ + 5-Phosphoguanylyl(3->5)guanosine | cytosol | - | WP_029333913.1 or WP_029334006.1 or WP_034798908.1 or WP_034799281.1 or WP_051638881.1 or WP_051638946.1 | -
Deoxyribokinase | ATP + Deoxyribose → 2-Deoxy-D-ribose 5-phosphate + ADP + H+ | cytosol | 2.7.1.15 | WP_024371259.1 or WP_029335908.1 | -
Deoxyribose-phosphate aldolase | 2-Deoxy-D-ribose 5-phosphate → Acetaldehyde + Glyceraldehyde 3-phosphate | cytosol | 4.1.2.4 | WP_024371436.1 | -
Aldehyde dehydrogenase (acetaldehyde, NAD) | Acetaldehyde + H2O + Nicotinamide adenine dinucleotide → Acetate + 2 H+ + Nicotinamide adenine dinucleotide - reduced | cytosol | 1.2.1.5 | WP_024372398.1 or WP_029334092.1 or WP_029334836.1 | -
Aldehyde dehydrogenase (acetaldehyde, NADP) | Acetaldehyde + H2O + Nicotinamide adenine dinucleotide phosphate → Acetate + 2 H+ + Nicotinamide adenine dinucleotide phosphate - reduced | cytosol | 1.2.1.5 | WP_024372398.1 | -
Tagatose-bisphosphate aldolase | D-Tagatose 1,6-biphosphate ⇌ Dihydroxyacetone phosphate + Glyceraldehyde 3-phosphate | cytosol | 4.1.2.40 | - | -
Phosphopentomutase 2 (deoxyribose) | 2-Deoxy-D-ribose 1-phosphate ⇌ 2-Deoxy-D-ribose 5-phosphate | cytosol | 5.4.2.7 | WP_029334852.1 | -
Beta-fructofuranosidase | H2O + Sucrose 6-phosphate → D-Fructose + D-Glucose 6-phosphate | cytosol | 3.2.1.26 | WP_029335131.1 | -
Hexokinase (D-fructose:ATP) | ATP + D-Fructose → ADP + D-Fructose 6-phosphate + H+ | cytosol | 2.7.1.4 | WP_029335135.1 | -
Fructose-1-phosphate kinase | ATP + D-Fructose 1-phosphate → ADP + D-Fructose 1,6-bisphosphate + H+ | cytosol | 2.7.1.56 | WP_029335161.1 | -
A-galactosidase (melibiose) | H2O + Melibiose → D-Galactose + D-Glucose | cytosol | 3.2.1.22 | WP_029334149.1 or WP_029335771.1 | -
Galactokinase | ATP + D-Galactose ⇌ ADP + Alpha-D-Galactose 1-phosphate + H+ | cytosol | 2.7.1.6 | - | -
UDPglucose--hexose-1-phosphate uridylyltransferase | Alpha-D-Galactose 1-phosphate + UDPglucose ⇌ D-Glucose 1-phosphate + UDPgalactose | cytosol | 2.7.7.12 | - | -
UDPglucose 4-epimerase | UDPglucose ⇌ UDPgalactose | cytosol | 5.1.3.2 | WP_024370709.1 or WP_029334220.1 or WP_029334351.1 or WP_081828331.1 | -
Glycerol dehydrogenase | Glycerol + Nicotinamide adenine dinucleotide → Dihydroxyacetone + H+ + Nicotinamide adenine dinucleotide - reduced | cytosol | 1.1.1.6 | WP_029333907.1 or WP_029334999.1 | -
Glycerol kinase | ATP + Glycerol → ADP + Glycerol 3-phosphate + H+ | cytosol | 2.7.1.30 | WP_024370443.1 | -
Hydroxypyruvate reductase (NADH) | H+ + Hydroxypyruvate + Nicotinamide adenine dinucleotide - reduced → (R)-Glycerate + Nicotinamide adenine dinucleotide | cytosol | 1.1.1.81 | WP_029333918.1 | -
Hydroxypyruvate reductase (NADPH) | H+ + Hydroxypyruvate + Nicotinamide adenine dinucleotide phosphate - reduced → (R)-Glycerate + Nicotinamide adenine dinucleotide phosphate | cytosol | 1.1.1.81 | WP_029333918.1 | -
Ketoinositol reductase | Myo-Inositol + Nicotinamide adenine dinucleotide phosphate ⇌ H+ + Nicotinamide adenine dinucleotide phosphate - reduced + 2-Inosose | cytosol | - | - | -
Lactaldehyde dehydrogenase | H2O + L-Lactaldehyde + Nicotinamide adenine dinucleotide → 2 H+ + L-Lactate + Nicotinamide adenine dinucleotide - reduced | cytosol | 1.2.1.22 | WP_024372398.1 or WP_029334092.1 | -
Maltodextrin glucosidase (maltoheptaose) | H2O + Maltoheptaose → D-Glucose + Maltohexaose | cytosol | 3.2.1.20 | WP_029333844.1 or WP_029334149.1 or WP_029335771.1 | -
Maltodextrin glucosidase (maltohexaose) | H2O + Maltohexaose → D-Glucose + Maltopentaose | cytosol | 3.2.1.20 | WP_029333844.1 or WP_029334149.1 or WP_029335771.1 | -
Maltodextrin glucosidase (maltopentaose) | H2O + Maltopentaose → D-Glucose + Maltotetraose | cytosol | 3.2.1.74 | WP_029333844.1 or WP_029334149.1 or WP_029335771.1 | -
Maltodextrin glucosidase (maltotetraose) | H2O + Maltotetraose → D-Glucose + Maltotriose | cytosol | - | WP_029333844.1 or WP_029334149.1 or WP_029335771.1 | -
Maltodextrin glucosidase (maltotriose) | H2O + Maltotriose → D-Glucose + Maltose | cytosol | 3.2.1.20 | WP_029333844.1 or WP_029334149.1 or WP_029335771.1 | -
Phenylacetate-CoA ligase | ATP + Coenzyme A + Phenylacetic acid → AMP + Phenylacetyl-CoA + Diphosphate | cytosol | 6.2.1.30 | WP_029334223.1 | -
Phosphofructokinase | ATP + D-Tagatose 6-phosphate → ADP + H+ + D-Tagatose 1,6-biphosphate | cytosol | 2.7.1.56 | WP_024371377.1 | -
Phosphoglycolate phosphatase | 2-Phosphoglycolate + H2O → Glycolate + Phosphate | cytosol | 3.1.3.18 | WP_024371203.1 or WP_029693658.1 | -
Phosphomannomutase | D-Mannose 1-phosphate ⇌ D-Mannose 6-phosphate | cytosol | 5.4.2.8 | WP_029335837.1 | -
Phosphopentomutase | Alpha-D-Ribose 1-phosphate ⇌ Alpha-D-Ribose 5-phosphate | cytosol | 5.4.2, 5.4.2.2, 5.4.2.7 | WP_029334852.1 | -
Phosphate acetyltransferase | Phosphate + Propanoyl-CoA → Coenzyme A + Propanoyl phosphate | cytosol | 2.3.1.8 | WP_024371188.1 | -
Ribokinase | ATP + D-Ribose → ADP + H+ + Alpha-D-Ribose 5-phosphate | cytosol | 2.7.1.15 | WP_024371259.1 or WP_029335908.1 | -
Sucrose hydrolyzing enzyme | H2O + Sucrose → D-Fructose + D-Glucose | cytosol | 3.2.1.48 | WP_029333844.1 or WP_029335131.1 | -
Trehalose-6-phosphate hydrolase | H2O + Alpha,alpha'-Trehalose 6-phosphate → D-Glucose 6-phosphate + D-Glucose | cytosol | 3.2.1.93 | WP_029334540.1 | -
4-methyl-2-oxopentaoate dehydrogenase (ferredoxin) | 4-Methyl-2-oxopentanoate + Coenzyme A + Ferredoxin (oxidized form 4:2) ⇌ CO2 + H+ + Isovaleryl-CoA + Ferredoxin (reduced form 4:2) | cytosol | - | - | -
3-methyl-2-oxopentanoate dehydrogenase (ferredoxin) | (S)-3-Methyl-2-oxopentanoate + Coenzyme A + Ferredoxin (oxidized form 4:2) ⇌ CO2 + H+ + 2-Methylbutanoyl-CoA + Ferredoxin (reduced form 4:2) | cytosol | - | - | -

Subsystem: Alternate Carbon Metabolism